# Cardiolipin Biosynthesis CL(8:0/18:2(9Z,11Z)/19:0/19:0) (SMP0701789)

Organism: Rattus norvegicus
Category: Metabolite Pathway / Metabolic
Propagated by homology from SMP0241836

## Summary
Cardiolipin (CL) is an important component of the inner mitochondrial membrane where it constitutes about 20% of the total lipid composition. It is essential for the optimal function of numerous enzymes that are involved in mitochondrial energy metabolism (Wikipedia). Cardiolipin biosynthesis occurs mainly in the mitochondria, but there also exists an alternative synthesis route for CDP-diacylglycerol that takes place in the endoplasmic reticulum. This second route may supplement this pathway. All membrane-localized enzymes are coloured dark green in the image. First, dihydroxyacetone phosphate (or glycerone phosphate) from glycolysis is used by the cytosolic enzyme glycerol-3-phosphate dehydrogenase [NAD(+)] to synthesize sn-glycerol 3-phosphate. Second, the mitochondrial outer membrane enzyme glycerol-3-phosphate acyltransferase esterifies an acyl-group to the sn-1 position of sn-glycerol 3-phosphate to form 1-acyl-sn-glycerol 3-phosphate (lysophosphatidic acid or LPA). Third, the enzyme 1-acyl-sn-glycerol-3-phosphate acyltransferase converts LPA into phosphatidic acid (PA or 1,2-diacyl-sn-glycerol 3-phosphate) by esterifying an acyl-group to the sn-2 position of the glycerol backbone. PA is then transferred to the inner mitochondrial membrane to continue cardiolipin synthesis. Fourth, magnesium-dependent phosphatidate cytidylyltransferase catalyzes the conversion of PA into CDP-diacylglycerol. Fifth, CDP-diacylglycerol--glycerol-3-phosphate 3-phosphatidyltransferase synthesizes phosphatidylglycerophosphate (PGP). Sixth, phosphatidylglycerophosphatase and protein-tyrosine phosphatase dephosphorylates PGP to form phosphatidylglycerol (PG). Last, cardiolipin synthase catalyzes the synthesis of cardiolipin by transferring a phosphatidyl group from a second CDP-diacylglycerol to PG. It requires a divalent metal cation cofactor.

## References
PMID 15057822, PMID 22673903, PMID 15489334, PMID 15632090